One subsystem of ModelinRefCondition_indole_c (bgoli/cbmpy-dev), a genome-scale metabolic model of an organism or community that the file does not name: 3 reactions.
The model file names no subsystems; reactions are grouped by the subsystem or pathway that their identifiers have in BiGG, VMH, KEGG or MetaCyc, so a group may be only a fragment of its pathway.

1. methylglyoxal synthase, EC 4.2.3.3
   Dihydroxyacetone phosphate -> Phosphate + Methylglyoxal  (cytosol)

2. lactoylglutathione lyase, EC 4.4.1.5
   Reduced glutathione + Methylglyoxal <-> (R)-S-Lactoylglutathione  (cytosol)

3. hydroxyacylglutathione hydrolase, EC 3.1.2.6
   H2O + (R)-S-Lactoylglutathione -> H+ + Reduced glutathione + D-Lactate  (cytosol)

Subsystem: Methylglyoxal Metabolism